Lactobacillus paracasei strain DPC4536 (Tjmoutinho/Lactobacillus): Terpenoid backbone biosynthesis
Organism: Lacticaseibacillus paracasei
9 reactions and 10 genes.
The model file names no subsystems; reactions are grouped by the subsystem or pathway that their identifiers have in BiGG, VMH, KEGG or MetaCyc, so a group may be only a fragment of its pathway.

reaction | equation | compartment | EC | gene rule | PMID
ATP:(R)-mevalonate 5-phosphotransferase | ATP + Mevalonic acid <-> ADP + H+ + 5-phosphomevalonate | cytosol | 2.7.1.36 | 1597__SBML_DOTsSBML_DOT__peg_._1668 | -
ATP:(R)-5-phosphomevalonate phosphotransferase | ATP + H+ + 5-phosphomevalonate <-> ADP + 5-diphosphomevalonate | cytosol | 2.7.4.2 | 1597__SBML_DOTsSBML_DOT__peg_._1030 | -
ATP:(R)-5-diphosphomevalonate carboxy-lyase (adding ATP; isopentenyl-diphosphate-forming) | ATP + 5-diphosphomevalonate -> ADP + Phosphate + CO2 + Isopentenyldiphosphate | cytosol | 4.1.1.33 | 1597__SBML_DOTsSBML_DOT__peg_._1669 | -
trans,trans-Farnesyl-diphosphate:isopentenyl-diphosphate farnesyltranstransferase | Isopentenyldiphosphate + Farnesyldiphosphate -> PPi + H+ + Geranylgeranyl diphosphate | cytosol | 2.5.1.29 | (1597__SBML_DOTsSBML_DOT__peg_._2276 or 1597__SBML_DOTsSBML_DOT__peg_._306) or 1597__SBML_DOTsSBML_DOT__peg_._2275 | -
Isopentenyl-diphosphate delta3-delta2-isomerase | Isopentenyldiphosphate <-> DMAPP | cytosol | 5.3.3.2 | 1597__SBML_DOTsSBML_DOT__peg_._1670 | -
Dimethylallyl-diphosphate:isopentenyl-diphosphate | Isopentenyldiphosphate + DMAPP -> PPi + H+ + Geranyldiphosphate | cytosol | 2.5.1.1 | 1597__SBML_DOTsSBML_DOT__peg_._1824 | -
Geranyl-diphosphate:isopentenyl-diphosphate geranyltrans-transferase | Isopentenyldiphosphate + Geranyldiphosphate -> PPi + H+ + Farnesyldiphosphate | cytosol | 2.5.1.10 | 1597__SBML_DOTsSBML_DOT__peg_._1824 or 1597__SBML_DOTsSBML_DOT__peg_._1824 | -
Undecaprenyl diphosphate synthase | 8 Isopentenyldiphosphate + Farnesyldiphosphate <-> 8 PPi + 8 H+ + Bactoprenyl diphosphate | cytosol | 2.5.1.31 | 1597__SBML_DOTsSBML_DOT__peg_._1759 | -
(R)-Mevalonate:NAD+ oxidoreductase (CoA-acetylating) | 2 NAD + CoA + Mevalonic acid <-> 2 NADH + 2 H+ + HMG-CoA | cytosol | 1.1.1.88 | 1597__SBML_DOTsSBML_DOT__peg_._1977 | -

Genes: 1597__SBML_DOTsSBML_DOT__peg_._2276, 1597__SBML_DOTsSBML_DOT__peg_._306, 1597__SBML_DOTsSBML_DOT__peg_._2275, 1597__SBML_DOTsSBML_DOT__peg_._1670, 1597__SBML_DOTsSBML_DOT__peg_._1669, 1597__SBML_DOTsSBML_DOT__peg_._1668, 1597__SBML_DOTsSBML_DOT__peg_._1977, 1597__SBML_DOTsSBML_DOT__peg_._1824, 1597__SBML_DOTsSBML_DOT__peg_._1030, 1597__SBML_DOTsSBML_DOT__peg_._1759